Starch and sucrose metabolism in an organism or community that the file does not name
Subsystem of NT5068 (franciscozorrilla/melanie_screen_GEMs), a genome-scale metabolic model of an organism or community that the file does not name. It holds 4 reactions and 3 genes.
The model file names no subsystems; reactions are grouped by the subsystem or pathway that their identifiers have in BiGG, VMH, KEGG or MetaCyc, so a group may be only a fragment of its pathway.

- H2O + Cellobiose => 2 D-Glucose in the cytosol. Beta-glucosidase (EC 3.2.1.74), encoded by NZ_CP019962_1_2519.
- H2O + Alpha,alpha'-Trehalose 6-phosphate => D-Fructose + D-Glucose 6-phosphate in the cytosol. Beta-fructofuranosidase, encoded by NZ_CP019962_1_2663.
- H2O + Maltose 6'-phosphate => D-Glucose 6-phosphate + D-Glucose in the cytosol. Maltose 6  phosphate glucosidase (EC 3.2.1.122), encoded by NZ_CP019962_1_2663.
- H2O + Maltose => 2 D-Glucose in the cytosol. Alpha glucosidase (EC 3.2.1.20), encoded by NZ_CP019962_1_1652.

Genes: NZ_CP019962_1_2519, NZ_CP019962_1_2663, NZ_CP019962_1_1652